# Butanoate metabolism - Phaeobacter sp. LSS9
KEGG pathway phq00650
Organism: Phaeobacter sp. LSS9 (Prokaryotes > Bacteria > Alphaproteobacteria > Phaeobacter)
The steps and any description are KEGG's general ones. This genome's genes are matched to them by orthology.
Class: Metabolism > Carbohydrate metabolism

## GABA (gamma-Aminobutyrate) shunt (module M00027, partly present)
1) L-Glutamate => 4-Aminobutanoate. Reaction R00261. No gene is listed for this step.
2) 4-Aminobutanoate <=> Succinate semialdehyde. 4-Aminobutanoate + Pyruvate <=> Succinate semialdehyde + L-Alanine (R10178, EC 2.6.1.96). Catalysed by 4-aminobutyrate---pyruvate transaminase: D1820_00440.
3) Succinate semialdehyde => Succinate. Succinate semialdehyde + NAD+ + H2O <=> Succinate + NADH + H+ (R00713, EC 1.2.1.16). Catalysed by succinate-semialdehyde dehydrogenase / glutarate-semialdehyde dehydrogenase: D1820_09510, D1820_18155, D1820_18810. Alternatively: Succinate semialdehyde + NADP+ + H2O <=> Succinate + NADPH + H+ (R00714, EC 1.2.1.16, 1.2.1.79). Catalysed by succinate-semialdehyde dehydrogenase / glutarate-semialdehyde dehydrogenase: D1820_09510, D1820_18155, D1820_18810.

## Ketone body biosynthesis, acetyl-CoA => acetoacetate/3-hydroxybutyrate/acetone (module M00088, partly present)
1) Acetyl-CoA <=> Acetoacetyl-CoA. 2 Acetyl-CoA <=> CoA + Acetoacetyl-CoA (R00238, EC 2.3.1.9). Catalysed by acetyl-CoA C-acetyltransferase: D1820_02045, D1820_14555, D1820_11375, D1820_14920, D1820_12145.
2) Acetoacetyl-CoA + Acetyl-CoA => (S)-3-Hydroxy-3-methylglutaryl-CoA. Reaction R01978. No gene is listed for this step.
3) (S)-3-Hydroxy-3-methylglutaryl-CoA => Acetoacetate + Acetyl-CoA. (S)-3-Hydroxy-3-methylglutaryl-CoA <=> Acetyl-CoA + Acetoacetate (R01360, EC 4.1.3.4). Catalysed by hydroxymethylglutaryl-CoA lyase: D1820_00930.
4) Acetoacetate <=> (R)-3-Hydroxybutanoate. (R)-3-Hydroxybutanoate + NAD+ <=> Acetoacetate + NADH + H+ (R01361, EC 1.1.1.30). Catalysed by 3-hydroxybutyrate dehydrogenase: D1820_03495.
5) From the product of step 3: Acetoacetate => Acetone. Reaction R01366. No gene is listed for this step.

## Further reactions
* Acetoacetate <=> Acetoacetyl-CoA. Succinyl-CoA + Acetoacetate <=> Succinate + Acetoacetyl-CoA (R00410, EC 2.8.3.5). Catalysed by 3-oxoacid CoA-transferase subunit A: D1820_16210; 3-oxoacid CoA-transferase subunit B: D1820_16205.
* Succinate <=> Fumarate. Quinone + Succinate <=> Hydroquinone + Fumarate (R02164, EC 1.3.5.1). Catalysed by succinate dehydrogenase flavoprotein subunit: D1820_14735; succinate dehydrogenase iron-sulfur subunit: D1820_14745; succinate dehydrogenase cytochrome b subunit: sdhC (D1820_14725); succinate dehydrogenase membrane anchor subunit: sdhD (D1820_14730).
* Pyruvate => (S)-2-Acetolactate. (S)-2-Acetolactate + CO2 <=> 2 Pyruvate (R00226, EC 2.2.1.6). Catalysed by acetolactate synthase I/II/III large subunit: D1820_17530, D1820_05580, D1820_02205; acetolactate synthase I/III small subunit: D1820_05585.
* Crotonoyl-CoA <=> (S)-3-Hydroxybutanoyl-CoA. (S)-3-Hydroxybutanoyl-CoA <=> Crotonoyl-CoA + H2O (R03026, EC 4.2.1.150, 4.2.1.17). Catalysed by short-chain-enoyl-CoA hydratase: D1820_13230, D1820_11510; 3-hydroxyacyl-CoA dehydrogenase / enoyl-CoA hydratase / 3-hydroxybutyryl-CoA epimerase: D1820_02040.
* (S)-3-Hydroxybutanoyl-CoA <=> Acetoacetyl-CoA. (S)-3-Hydroxybutanoyl-CoA + NAD+ <=> Acetoacetyl-CoA + NADH + H+ (R01975, EC 1.1.1.35). Catalysed by 3-hydroxyacyl-CoA dehydrogenase / enoyl-CoA hydratase / 3-hydroxybutyryl-CoA epimerase: D1820_02040; 3-hydroxyacyl-CoA dehydrogenase: D1820_14915.
* (S)-3-Hydroxybutanoyl-CoA <=> Acetoacetyl-CoA. (S)-3-Hydroxybutanoyl-CoA + NADP+ <=> Acetoacetyl-CoA + NADPH + H+ (R01976, EC 1.1.1.157). Catalysed by 3-hydroxybutyryl-CoA dehydrogenase: D1820_10485.
* (S)-3-Hydroxybutanoyl-CoA <=> (R)-3-Hydroxybutanoyl-CoA (R03276, EC 5.1.2.3). Catalysed by 3-hydroxyacyl-CoA dehydrogenase / enoyl-CoA hydratase / 3-hydroxybutyryl-CoA epimerase: D1820_02040.
* (R)-3-Hydroxybutanoyl-CoA <=> Acetoacetyl-CoA. (R)-3-Hydroxybutanoyl-CoA + NADP+ <=> Acetoacetyl-CoA + NADPH + H+ (R01977, EC 1.1.1.36). Catalysed by acetoacetyl-CoA reductase: phbB (D1820_14550).
* (R)-3-Hydroxybutanoyl-CoA <=> Crotonoyl-CoA. (R)-3-Hydroxybutanoyl-CoA <=> Crotonoyl-CoA + H2O (R03027, EC 4.2.1.55). Catalysed by 3-hydroxybutyryl-CoA dehydratase: D1820_07385.
* (R)-3-Hydroxybutanoyl-CoA <=> Poly-beta-hydroxybutyrate. n (R)-3-Hydroxybutanoyl-CoA <=> Poly-beta-hydroxybutyrate + n CoA (R04254, EC 2.3.1.304). Catalysed by poly[(R)-3-hydroxyalkanoate] polymerase subunit PhaC: phaC (D1820_05920).
* Poly-beta-hydroxybutyrate <=> (R)-3-((R)-3-Hydroxybutanoyloxy)butanoate. Poly-beta-hydroxybutyrate + H2O <=> Poly[(R)-3-hydroxybutanoate]x + (R)-3-((R)-3-Hydroxybutanoyloxy)butanoate (R05118, EC 3.1.1.75). Catalysed by poly(3-hydroxybutyrate) depolymerase: phaZ (D1820_05925).
* Maleic acid <=> Fumarate (R01087, EC 5.2.1.1). Catalysed by maleate isomerase: D1820_06035.
